One subsystem of Path2Models BMID000000140769, a genome-scale metabolic model of Shigella flexneri 2a str. 2457T: 24 reactions and 50 genes.
The model assigns no subsystems; reactions are grouped by the KEGG pathway of their KEGG reaction, so a group may be only a fragment of its pathway. Arrows are two-way because the pipeline did not curate directions.

1. selenophosphate:L-seryl-tRNASec selenium transferase, EC 2.9.1.1
   H(+) + phosphate + L-selenocysteinyl-tRNA(Sec) ⇌ selenophosphate + L-seryl-tRNA(Sec)  (intracellular)
   Genes: S4139 or MetaCyc_SELA_MONOMER

2. L-serine:tRNASec ligase (AMP-forming), EC 6.1.1.11
   H(+) + ATP + L-serine + tRNA(Sec) ⇌ diphosphate(3-) + AMP + L-seryl-tRNA(Sec)  (intracellular)
   Genes: S0893

3. L-glutamate:tRNA(Glu) ligase (AMP-forming), EC 6.1.1.17, 6.1.1.24
   ATP + L-glutamate + tRNA(Glu) ⇌ diphosphate(3-) + AMP + L-glutamyl-tRNA(Glu)  (intracellular)
   Genes: S2605 or MetaCyc_GLTX_MONOMER

4. L-Isoleucine:tRNA(Ile) ligase (AMP-forming), EC 6.1.1.5
   H(+) + diphosphate(3-) + AMP + L-isoleucyl-tRNA(Ile) ⇌ L-isoleucine zwitterion + ATP + tRNA(Ile)  (intracellular)
   Genes: S0025 or MetaCyc_ILES_MONOMER

5. L-Asparagine:tRNA(Asn) ligase (AMP-forming), EC 6.1.1.22
   H(+) + diphosphate(3-) + AMP + Asn-tRNA(Asn) ⇌ L-asparagine zwitterion + ATP + tRNA(Asn)  (intracellular)
   Genes: S0991 or MetaCyc_ASNS_MONOMER

6. L-Aspartate:tRNAAsp ligase (AMP-forming), EC 6.1.1.-, 6.1.1.23
   ATP + L-aspartate(1-) + tRNA(Asn) ⇌ diphosphate(3-) + AMP + L-aspartyl-tRNA(Asn)  (intracellular)
   Genes: MetaCyc_ASPS_MONOMER

7. L-Aspartate:tRNA(Asp) ligase (AMP-forming), EC 6.1.1.12, 6.1.1.23
   ATP + L-aspartate(1-) + tRNA(Asp) ⇌ diphosphate(3-) + AMP + L-aspartyl-tRNA(Asn)  (intracellular)
   Genes: S1942 or MetaCyc_ASPS_MONOMER

8. L-Histidine:tRNA(His) ligase (AMP-forming), EC 6.1.1.21
   H(+) + diphosphate(3-) + AMP + L-histidyl-tRNA(His) ⇌ L-histidine zwitterion + ATP + tRNA(His)  (intracellular)
   Genes: S2732 or MetaCyc_HISS_MONOMER

9. L-Phenylalanine:tRNA(Ala) ligase (AMP-forming), EC 6.1.1.20
   H(+) + diphosphate(3-) + AMP + L-phenylalanyl-tRNA(Phe) ⇌ ATP + tRNA(Phe) + L-phenylalanine  (intracellular)
   Genes: S1634 or S1635 or MetaCyc_PHET_MONOMER or MetaCyc_PHES_MONOMER or MetaCyc_PHEM_MONOMER

10. L-Arginine:tRNA(Arg) ligase (AMP-forming), EC 6.1.1.19
   2 H(+) + diphosphate(3-) + AMP + Arg-tRNA(Arg) ⇌ ATP + L-argininium(1+) + tRNA(Arg)  (intracellular)
   Genes: S2007 or MetaCyc_ARGS_MONOMER

11. L-Glutamine:tRNA(Gln) ligase (AMP-forming), EC 6.1.1.18
   H(+) + diphosphate(3-) + AMP + Gln-tRNA(Gln) ⇌ ATP + L-glutamine zwitterion + tRNA(Gln)  (intracellular)
   Genes: S0624 or MetaCyc_GLNS_MONOMER

12. L-Cysteine:tRNA(Cys) ligase (AMP-forming), EC 6.1.1.16
   H(+) + ATP + L-cysteine zwitterion + tRNA(Cys) ⇌ diphosphate(3-) + AMP + L-cysteinyl-tRNA(Cys)  (intracellular)
   Genes: S0465 or MetaCyc_CYSS_MONOMER

13. glycine:tRNA(Gly) ligase (AMP-forming), EC 6.1.1.14
   H(+) + diphosphate(3-) + AMP + glycyl-tRNA(Gly) ⇌ glycine + ATP + tRNA(Gly)  (intracellular)
   Genes: S4165 or S4166 or MetaCyc_GLYS_MONOMER or MetaCyc_GLYQ_MONOMER

14. L-Serine:tRNA(Ser) ligase (AMP-forming), EC 6.1.1.11
   H(+) + diphosphate(3-) + AMP + L-seryl-tRNA(Ser) ⇌ ATP + L-serine + tRNA(Ser)  (intracellular)
   Genes: S0893 or MetaCyc_SERS_MONOMER

15. L-Methionine:tRNAMet ligase (AMP-forming), EC 6.1.1.10
   H(+) + diphosphate(3-) + AMP + Met-tRNA(Met) ⇌ ATP + L-methionine zwitterion + tRNA(Met)  (intracellular)
   Genes: S2303 or MetaCyc_METG_MONOMER

16. L-Valine:tRNAVal ligase (AMP-forming), EC 6.1.1.9
   H(+) + diphosphate(3-) + AMP + L-valyl-tRNA(Val) ⇌ L-valine zwitterion + ATP + tRNA(Val)  (intracellular)
   Genes: S4492 or MetaCyc_VALS_MONOMER

17. L-Alanine:tRNA(Ala) ligase (AMP-forming), EC 6.1.1.7
   H(+) + diphosphate(3-) + AMP + Ala-tRNA(Ala) ⇌ ATP + L-alanine zwitterion + tRNA(Ala)  (intracellular)
   Genes: S2911 or MetaCyc_ALAS_MONOMER

18. L-Lysine:tRNALys ligase (AMP-forming), EC 6.1.1.6
   H(+) + ATP + L-lysinium(1+) + MNXM95609 ⇌ diphosphate(3-) + AMP + L-lysyl-tRNA(Lys)  (intracellular)
   Genes: S3075 or S4578 or MetaCyc_LYSS_MONOMER or MetaCyc_YJEA_MONOMER

19. L-Leucine:tRNA(Leu) ligase (AMP-forming), EC 6.1.1.4
   H(+) + diphosphate(3-) + AMP + Leu-tRNA(Leu) ⇌ L-leucine zwitterion + ATP + tRNA(Leu)  (intracellular)
   Genes: S0661 or MetaCyc_LEUS_MONOMER

20. L-Threonine:tRNA(Thr) ligase (AMP-forming), EC 6.1.1.3
   H(+) + diphosphate(3-) + AMP + L-threonyl-tRNA(Thr) ⇌ L-threonine zwitterion + ATP + tRNA(Thr)  (intracellular)
   Genes: S1630 or MetaCyc_THRS_MONOMER

21. L-Tryptophan -tRNA(Trp) ligase (AMP-forming), EC 6.1.1.2
   H(+) + diphosphate(3-) + AMP + L-tryptophyl-tRNA(Trp) ⇌ ATP + tRNA(Trp) + L-tryptophan zwitterion  (intracellular)
   Genes: S4360 or MetaCyc_TRPS_MONOMER

22. L-Tyrosine:tRNA(Tyr) ligase (AMP-forming), EC 6.1.1.1
   H(+) + diphosphate(3-) + AMP + L-tyrosyl-tRNA(Tyr) ⇌ ATP + L-tyrosine zwitterion + tRNA(Tyr)  (intracellular)
   Genes: S1794 or MetaCyc_TYRS_MONOMER

23. L-proline:tRNA(Pro) ligase (AMP-forming), EC 6.1.1.15
   H(+) + diphosphate(3-) + AMP + L-prolyl-tRNA(Pro) ⇌ L-proline + ATP + tRNA(Pro)  (intracellular)
   Genes: S0187 or MetaCyc_PROS_MONOMER

24. 10-Formyltetrahydrofolate:L-methionyl-tRNA N-formyltransferase, EC 2.1.2.9
   (6S)-5,6,7,8-tetrahydrofolate + N-formylmethionyl-tRNA(fMet) ⇌ 10-formyltetrahydrofolate(2-) + Met-tRNA(Met)  (intracellular)
   Genes: S3544

Subsystem: Aminoacyl-tRNA biosynthesis